One subsystem of Path2Models BMID000000142404, a genome-scale metabolic model of Thermobacillus composti (strain DSM 18247 / JCM 13945 / KWC4): 24 reactions and 33 genes.
The model assigns no subsystems; reactions are grouped by the KEGG pathway of their KEGG reaction, so a group may be only a fragment of its pathway. Arrows are two-way because the pipeline did not curate directions.

1. D-fructose-1,6-bisphosphate D-glyceraldehyde-3-phosphate-lyase (glycerone-phosphate-forming), EC 4.1.2.13
   D-fructofuranose 1,6-bisphosphate(4-) <=> D-glyceraldehyde 3-phosphate + glycerone phosphate  (intracellular)
   Genes: Theco_1180 or Theco_1182 or Theco_3540

2. ATP:glycerone phosphotransferase, EC 2.7.1.29
   H(+) + ADP + glycerone phosphate <=> ATP + glycerone  (intracellular)
   Genes: Theco_3630 or Theco_3631

3. ATP:D-fructose-6-phosphate 1-phosphotransferase, EC 2.7.1.11
   H(+) + D-fructofuranose 1,6-bisphosphate(4-) + ADP <=> ATP + beta-D-fructofuranose 6-phosphate(2-)  (intracellular)
   Genes: Theco_1422 or Theco_0585 or Theco_1176

4. D-Fructose-1,6-bisphosphate 1-phosphohydrolase, EC 3.1.3.11
   H2O + D-fructofuranose 1,6-bisphosphate(4-) <=> beta-D-fructofuranose 6-phosphate(2-) + phosphate  (intracellular)
   Genes: Theco_0585 or Theco_1176 or Theco_1422

5. (S)-malate:NAD+ oxidoreductase, EC 1.1.1.299, 1.1.1.37, 1.1.1.38
   H(+) + NADH(2-) + oxaloacetate <=> NAD(+) + (S)-malate  (intracellular)
   Genes: Theco_2612

6. 3-Phospho-D-glycerate:NAD+ 2-oxidoreductase, EC 1.1.1.95
   H(+) + NADH(2-) + 3-phospho-hydroxypyruvate <=> 3-phospho-D-glycerate + NAD(+)  (intracellular)
   Genes: Theco_1887

7. 2-Phospho-D-glycerate 2,3-phosphomutase, EC 5.4.2.1, 5.4.2.4
   3-phospho-D-glycerate <=> 2-phospho-D-glycerate  (intracellular)
   Genes: Theco_1835 or Theco_2445 or Theco_3484

8. 2-phospho-D-glycerate hydro-lyase (phosphoenolpyruvate-forming), EC 4.2.1.11
   H2O + phosphoenolpyruvate <=> 2-phospho-D-glycerate  (intracellular)
   Genes: Theco_3483

9. S-(hydroxymethyl)glutathione dehydrogenase, EC 1.-.-.-, 1.1.1.284
   H(+) + NADH(2-) + S-formylglutathionate(1-) <=> S-(hydroxymethyl)glutathione(1-) + NAD(+)  (intracellular)
   Genes: Theco_0005

10. methanol:NAD+ oxidoreductase, EC 1.1.1.244
   H(+) + NADH(2-) + formaldehyde <=> methanol + NAD(+)  (intracellular)
   Genes: Theco_1050

11. Methanol:oxygen oxidereductase, EC 1.1.3.13
   hydrogen peroxide + formaldehyde <=> methanol + dioxygen  (intracellular)
   Genes: Theco_1050

12. methanol:ferricytochrome-c oxidoreductase, EC 1.1.2.7
   2 H(+) + 2 ferrocytochrome c + formaldehyde <=> methanol + 2 ferricytochrome c  (intracellular)
   Genes: Theco_1050

13. 3-Phosphoserine:2-oxoglutarate aminotransferase, EC 2.6.1.52
   2-oxoglutarate + O-phospho-L-serine <=> 3-phospho-hydroxypyruvate + L-glutamate  (intracellular)
   Genes: Theco_2690

14. acetyl-CoA:phosphate acetyltransferase, EC 2.3.1.8
   CoA + acetyl phosphate(2-) <=> acetyl-CoA(4-) + phosphate  (intracellular)
   Genes: Theco_2018

15. pyruvate:ferredoxin 2-oxidoreductase (CoA-acetylating), EC 1.2.7.-, 1.2.7.1
   H(+) + CO(2) + reduced ferredoxin + acetyl-CoA(4-) <=> CoA + oxidized ferredoxin + pyruvate  (intracellular)
   Genes: Theco_1702 or Theco_1703 or Theco_1716 or Theco_1717 or Theco_1718 or Theco_1719 or Theco_1958 or Theco_3255

16. ATP:pyruvate,water phosphotransferase, EC 2.7.9.2
   H2O + pyruvate + ATP <=> 2 H(+) + AMP + phosphoenolpyruvate + phosphate  (intracellular)
   Genes: Theco_2616

17. phosphate:oxaloacetate carboxy-lyase (adding phosphate;phosphoenolpyruvate-forming), EC 4.1.1.31
   H(+) + oxaloacetate + phosphate <=> CO(2) + H2O + phosphoenolpyruvate  (intracellular)
   Genes: Theco_0339

18. (2R)-O-phospho-3-sulfolactate sulfo-lyase, EC 4.4.1.19
   (2R)-2-O-phosphonato-3-sulfonatolactate(4-) <=> phosphoenolpyruvate + HSO(3)(-)  (intracellular)
   Genes: Theco_1988

19. Acetate:CoA ligase (AMP-forming), EC 6.2.1.1
   diphosphate(3-) + AMP + acetyl-CoA(4-) <=> CoA + acetate + ATP  (intracellular)
   Genes: Theco_2216

20. ATP:acetate phosphotransferase, EC 2.7.2.1, 2.7.2.15
   acetyl phosphate(2-) + ADP <=> acetate + ATP  (intracellular)
   Genes: Theco_1806

21. (R)-2-phospho-3-sulfolactate phosphohydrolase, EC 3.1.3.71
   (2R)-2-O-phosphonato-3-sulfonatolactate(4-) + H2O <=> (R)-3-sulfolactate + phosphate  (intracellular)
   Genes: Theco_3083

22. 5,10-Methylenetetrahydrofolate:glycine hydroxymethyltransferase, EC 2.1.2.1
   (6R)-5,10-methylenetetrahydrofolate + H2O + glycine <=> L-serine + (6S)-5,6,7,8-tetrahydrofolate  (intracellular)
   Genes: Theco_3880

23. 5,10-methylenetetrahydromethanopterin:glycine hydroxymethyltransferase, EC 2.1.2.-, 2.1.2.1
   H2O + glycine + 5,10-methylenetetrahydromethanopterin(3-) <=> L-serine + 5,6,7,8-tetrahydromethanopterin(3-)  (intracellular)
   Genes: Theco_3880

24. L-Serine:glyoxylate aminotransferase, EC 2.6.1.45
   L-serine + glyoxylate <=> glycine + 3-hydroxypyruvate  (intracellular)
   Genes: Theco_3880

Subsystem: Methane metabolism